One subsystem of output_orthofinder_from_IAI1 (PaulineGHG/aucomana), a genome-scale metabolic model of an organism or community that the file does not name: 3 reactions and 3 genes.

1. 1-deoxyxylulose-5-phosphate synthase, thiamine-requiring, FAD-requiring
   H+ + pyruvate + D-glyceraldehyde 3-phosphate -> 1-deoxy-D-xylulose 5-phosphate + CO2  (cytosol)
   Genes: LF82_0536

2. thiamin biosynthesis ThiGH complex subunit
   1-deoxy-D-xylulose 5-phosphate + 2-iminoacetate + a thiocarboxylated-[ThiS sulfur-carrier protein] -> 2-[(2R,5Z)-2-carboxy-4-methylthiazol-5(2H)-ylidene]ethyl phosphate + 2 H2O + a [ThiS sulfur-carrier protein]  (cytosol)
   Genes: LF82_2250

3. cysteine desulfurase (tRNA sulfurtransferase), PLP-dependent
   L-cysteine + an [L-cysteine desulfurase]-L-cysteine -> L-alanine + an [L-cysteine desulfurase]-S-sulfanyl-L-cysteine  (cytosol)
   Genes: LF82_1122

Subsystem: thiazole component of thiamine diphosphate biosynthesis II